Lactobacillus rhamnosus strain 389_LRHA (Tjmoutinho/Lactobacillus): Citrate cycle (TCA cycle)
Organism: Lacticaseibacillus rhamnosus
3 reactions and 6 genes.
The model file names no subsystems; reactions are grouped by the subsystem or pathway that their identifiers have in BiGG, VMH, KEGG or MetaCyc, so a group may be only a fragment of its pathway.

1. (S)-malate hydro-lyase (fumarate-forming) (rxn00799_c), EC 4.2.1.2
   L-Malate <=> H2O + Fumarate  (cytosol)
   Genes: 47715__SBML_DOTgSBML_DOT__peg_._2737 or 47715__SBML_DOTgSBML_DOT__peg_._4184 or 47715__SBML_DOTgSBML_DOT__peg_._63

2. 3-Carboxy-1-hydroxypropyl-ThPP:lipoamde (rxn02376_c), EC 1.2.4.2
   Lipoamide + 3-Carboxy-1-hydroxypropyl-ThPP <=> TPP + S-Succinyldihydrolipoamide  (cytosol)
   Genes: 47715__SBML_DOTgSBML_DOT__peg_._2476 or 47715__SBML_DOTgSBML_DOT__peg_._2942 or 47715__SBML_DOTgSBML_DOT__peg_._722

3. 2-Oxoglutarate:Thiamin diphosphate 2-oxidoreductase(decarboxylating (rxn00441_c), EC 1.2.4.2
   2-Oxoglutarate + TPP + H+ => CO2 + 3-Carboxy-1-hydroxypropyl-ThPP  (cytosol)
   Genes: 47715__SBML_DOTgSBML_DOT__peg_._2476 or 47715__SBML_DOTgSBML_DOT__peg_._2942 or 47715__SBML_DOTgSBML_DOT__peg_._722

Genes: 47715__SBML_DOTgSBML_DOT__peg_._2476, 47715__SBML_DOTgSBML_DOT__peg_._2942, 47715__SBML_DOTgSBML_DOT__peg_._722, 47715__SBML_DOTgSBML_DOT__peg_._2737, 47715__SBML_DOTgSBML_DOT__peg_._4184, 47715__SBML_DOTgSBML_DOT__peg_._63